AGORA2 Staphylococcus aureus A6300: Pyrimidine catabolism
Organism: Staphylococcus aureus A6300
10 reactions and 4 genes.

- dCMP + H2O + H+ <=> dUMP + Ammonium in the cytosol. DCMP Deaminase (EC 3.5.4.12), encoded by SAIG_RS14135. Rhea 22927; KEGG R01663; MetaNetX MNXR97185.
- dUMP + H2O => Deoxyuridine + phosphate in the cytosol. 5-Nucleotidase (dUMP) (EC 3.1.3.5, 3.1.3.89), encoded by SAIG_RS11290. Rhea 29358; KEGG R02102; MetaNetX MNXR102028.
- H2O + UMP => phosphate + Uridine in the cytosol. 5-Nucleotidase (UMP) (EC 3.1.3.5), encoded by SAIG_RS11290. Rhea 29362; KEGG R00963; MetaNetX MNXR102032.
- phosphate + Uridine <=> alpha-D-Ribose 1-phosphate + uracil in the cytosol. Pyrimidine-Nucleoside Phosphorylase (Uracil) (EC 2.4.2.2, 2.4.2.3), encoded by SAIG_RS08265. Rhea 24391; KEGG R01876; MetaNetX MNXR103377.
- cytosine + alpha-D-Ribose 1-phosphate <=> Cytidine + phosphate in the cytosol. pyrimidine nucleoside phosphorylase cytosine (EC 2.4.2.2), encoded by SAIG_RS08265. MetaNetX MNXR4547.
- Cytidine + H2O + H+ => Ammonium + Uridine in the cytosol. Cytidine Deaminase (EC 3.5.4.5), encoded by SAIG_RS14035. Rhea 16072; KEGG R01878; MetaNetX MNXR97039.
- dCMP + H2O => Deoxycytidine + phosphate in the cytosol. 5-Nucleotidase (dCMP) (EC 3.1.3.5, 3.1.3.89), encoded by SAIG_RS11290. Rhea 29366; KEGG R01664; MetaNetX MNXR102033.
- Deoxycytidine + H2O + H+ => Deoxyuridine + Ammonium in the cytosol. Deoxycytidine Deaminase (EC 3.5.4.5), encoded by SAIG_RS14035. Rhea 13436; KEGG R02485; MetaNetX MNXR97207.
- CMP + H2O => Cytidine + phosphate in the cytosol. 5-Nucleotidase (CMP) (EC 3.1.3.5, 3.1.3.91), encoded by SAIG_RS11290. Rhea 29370; KEGG R00511; MetaNetX MNXR102034.
- dTMP + H2O => phosphate + Thymidine in the cytosol. 5-Nucleotidase (dTMP) (EC 3.1.3.35, 3.1.3.5, 3.1.3.89), encoded by SAIG_RS11290. Rhea 11083; KEGG R01569; MetaNetX MNXR102035.